EMBL GEMs Salmonella enterica subsp enterica serovar Typhi str CT18: Sulfur metabolism
Organism: Salmonella enterica subsp enterica serovar Typhi str CT18
4 reactions and 4 genes.
The model file names no subsystems; reactions are grouped by the subsystem or pathway that their identifiers have in BiGG, VMH, KEGG or MetaCyc, so a group may be only a fragment of its pathway.

1. FMNH2 dependent monooxygenase
   Reduced FMN + O2 + Taurine → Aminoacetaldehyde + FMN + H+ + H2O + Sulfite  (cytosol)

2. Aminoacetaldehyde oxidation
   Aminoacetaldehyde + H2O + Nicotinamide adenine dinucleotide → Glycine + 2 H+ + Nicotinamide adenine dinucleotide - reduced  (cytosol)
   Genes: NP_457125.1 or NP_458246.1

3. Sulfite reductase (NADPH2), EC 1.8.1.2
   5 H+ + 3 Nicotinamide adenine dinucleotide phosphate - reduced + Sulfite → 3 H2O + Hydrogen sulfide + 3 Nicotinamide adenine dinucleotide phosphate  (cytosol)
   Genes: NP_457336.1 and NP_457337.1

4. Thiosulfate Reductase, EC 2.8.1.3
   2 Reduced glutathione + Thiosulfate ⇌ Oxidized glutathione + Hydrogen sulfide + Sulfite  (cytosol)

Genes: NP_457125.1, NP_458246.1, NP_457336.1, NP_457337.1